160491.19 (emmamglass/Bacterial_Pathogens_GENRE_Database): Fatty Acid Degradation
Organism: Streptococcus pyogenes str. Manfredo
3 reactions and 7 genes.
The model file names no subsystems; reactions are grouped by the subsystem or pathway that their identifiers have in BiGG, VMH, KEGG or MetaCyc, so a group may be only a fragment of its pathway.
Gene identifiers with a prefix, such as spf:SpyM50114, appear to be sequence matches in KEGG and can belong to other species.

reaction | equation | compartment | EC | gene rule | PMID
rxn31210_c: Acetyl-Coa C-Acyltransferase, Putative / 3-Ketoacyl-Coa Thiolase, Putative | 2 Acetyl-CoA <=> CoA + Acetoacetyl-CoA | cytosol | 2.3.1.9 | spf:SpyM50114 or spf:SpyM50447 or spf:SpyM51432 | -
rxn05871_c: primary_alcohol:NAD+ oxidoreductase | 1-Alcohol + NAD <=> NADH + H+ + RCHO | cytosol | 1.1.1.1, 1.1.1.71 | std:SPPN_10495 or spf:SpyM50039 or spf:SpyM50040 | -
rxn34630_c: Probable Enoyl-Coa Hydratase/Isomerase | Crotonyl-CoA + H2O <=> (S)-3-Hydroxybutyryl-CoA | cytosol | 4.2.1.-, 4.2.1.17, 4.2.1.55 | dex:HWD60_13890 | -

Genes: spf:SpyM50114, spf:SpyM50447, spf:SpyM51432, std:SPPN_10495, spf:SpyM50039, spf:SpyM50040, dex:HWD60_13890